Transport in Clostridium sp. C105KSO13
Subsystem of 1776045.0 (lanl/friendlyNets), a genome-scale metabolic model of Clostridium sp. C105KSO13. It holds 116 reactions and 114 genes.
The model file names no subsystems; reactions are grouped by the subsystem or pathway that their identifiers have in BiGG, VMH, KEGG or MetaCyc, so a group may be only a fragment of its pathway.

reaction | equation | compartment | EC | gene rule | PMID
D-galactose transport via ABC system | Galactose [extracellular space] + H2O [cytosol] + ATP [cytosol] => Galactose [cytosol] + ADP [cytosol] + Phosphate [cytosol] + H+ [cytosol] | several | - | WP_089983814.1 or WP_089983813.1 or WP_242862844.1 or WP_089983815.1 | -
L-methionine R-oxide transport via ABC system | L-methionine R-oxide [extracellular space] + H2O [cytosol] + ATP [cytosol] => L-methionine R-oxide [cytosol] + ADP [cytosol] + Phosphate [cytosol] + H+ [cytosol] | several | - | WP_089983023.1 and WP_089983024.1 | -
Lead (Pb+2) ABC transporter | Pb [cytosol] + H2O [cytosol] + ATP [cytosol] => Pb [extracellular space] + ADP [cytosol] + Phosphate [cytosol] + H+ [cytosol] | several | - | WP_176699086.1 or WP_089982301.1 or WP_089984627.1 | -
arsenobetaine transport in via proton symport | H+ [extracellular space] + ARSENOBETAINE [extracellular space] <=> ARSENOBETAINE [cytosol] + H+ [cytosol] | several | - | WP_089983661.1 | -
oligopeptide-transporting ATPase | L-alanylglycine [extracellular space] + H2O [cytosol] + ATP [cytosol] => L-alanylglycine [cytosol] + ADP [cytosol] + Phosphate [cytosol] + H+ [cytosol] | several | 3.6.3.23, 3.A.1.5.- | WP_089982997.1 | -
Dipeptide transport via ABC system (ala-thr) | ala-L-Thr-L [extracellular space] + H2O [cytosol] + ATP [cytosol] => ala-L-Thr-L [cytosol] + ADP [cytosol] + Phosphate [cytosol] + H+ [cytosol] | several | 3.A.1.5.- | WP_089982997.1 | -
phosphate ABC transporter permease protein | PPi [cytosol] + H+ [cytosol] => PPi [extracellular space] + H+ [extracellular space] | several | - | WP_242862905.1 or WP_089983353.1 | -
Dipeptide transport via ABC system (ala-glu) | ala-L-glu-L [extracellular space] + H2O [cytosol] + ATP [cytosol] => ala-L-glu-L [cytosol] + ADP [cytosol] + Phosphate [cytosol] + H+ [cytosol] | several | 3.A.1.5.- | WP_089982997.1 | -
salicin transport via PEP:Pyr PTS | Salicin [extracellular space] + Phosphoenolpyruvate [cytosol] <=> Salicin-6P [cytosol] + Pyruvate [cytosol] | several | - | WP_089985109.1 or WP_089983950.1 | -
D-glucosamine transport via PEP:Pyr PTS | GLUM [extracellular space] + Phosphoenolpyruvate [cytosol] <=> D-Glucosamine phosphate [cytosol] + Pyruvate [cytosol] | several | - | WP_089985109.1 or WP_089983950.1 | -
D-fructose transport via PEP:Pyr PTS | D-Fructose [extracellular space] + Phosphoenolpyruvate [cytosol] <=> D-fructose-1-phosphate [cytosol] + Pyruvate [cytosol] | several | - | WP_089985109.1 or WP_089983950.1 | -
mannitol transport via PEP:Pyr PTS | D-Mannitol [extracellular space] + Phosphoenolpyruvate [cytosol] <=> D-mannitol-1-phosphate [cytosol] + Pyruvate [cytosol] | several | - | WP_089985109.1 or WP_089983950.1 | -
maltose transport via PEP:Pyr PTS | Maltose [extracellular space] + Phosphoenolpyruvate [cytosol] <=> maltose-6-phosphate [cytosol] + Pyruvate [cytosol] | several | - | WP_089985109.1 or WP_089983950.1 | -
sucrose transport via PEP:Pyr PTS | Sucrose [extracellular space] + Phosphoenolpyruvate [cytosol] <=> 6-Phosphosucrose [cytosol] + Pyruvate [cytosol] | several | - | WP_089985109.1 or WP_089983950.1 | -
Galactitol transport via PEP:Pyr PTS | Dulcose [extracellular space] + Phosphoenolpyruvate [cytosol] <=> Galactitol 1-phosphate [cytosol] + Pyruvate [cytosol] | several | - | WP_089985109.1 or WP_089983950.1 or WP_089983947.1 | -
N-Acetyl-D-glucosamine transport via PEP:Pyr PTS | N-Acetyl-D-glucosamine [extracellular space] + Phosphoenolpyruvate [cytosol] <=> Pyruvate [cytosol] + N-Acetyl-D-glucosamine 6-phosphate [cytosol] | several | - | WP_089985109.1 or WP_089983950.1 | -
arbutin transport via PEP:Pyr PTS | Ursin [extracellular space] + Phosphoenolpyruvate [cytosol] <=> Arbutin-6P [cytosol] + Pyruvate [cytosol] | several | - | WP_089985109.1 or WP_089983950.1 | -
D-sorbitol transport via PEP:Pyr PTS (periplasm) | Sorbitol [extracellular space] + Phosphoenolpyruvate [cytosol] <=> Sorbitol 6-phosphate [cytosol] + Pyruvate [cytosol] | several | - | WP_089985109.1 or WP_089983950.1 | -
D-mannose transport via PEP:Pyr PTS | D-Mannose [extracellular space] + Phosphoenolpyruvate [cytosol] <=> D-mannose-6-phosphate [cytosol] + Pyruvate [cytosol] | several | - | WP_089985109.1 or WP_089983950.1 | -
D-glucose transport via PEP:Pyr PTS | D-Glucose [extracellular space] + Phosphoenolpyruvate [cytosol] <=> D-glucose-6-phosphate [cytosol] + Pyruvate [cytosol] | several | - | WP_089982961.1 or WP_089983242.1 or WP_089985109.1 or WP_089983950.1 | -
trehalose transport via PEP:Pyr PTS | TRHL [extracellular space] + Phosphoenolpyruvate [cytosol] <=> Trehalose 6-phosphate [cytosol] + Pyruvate [cytosol] | several | - | WP_089985109.1 or WP_089983950.1 | -
Cadmium-translocating P-type ATPase | Cd2+ [cytosol] + H2O [cytosol] + ATP [cytosol] => Cd2+ [extracellular space] + ADP [cytosol] + Phosphate [cytosol] + H+ [cytosol] | several | 3.6.3.3, 3.6.3.46, 3.A.3.-.- | WP_176699086.1 or WP_089982301.1 or WP_089984627.1 | -
Cob(1)alamin transport via ABC system (periplasm) | Cbl [extracellular space] + H2O [cytosol] + ATP [cytosol] => Cbl [cytosol] + ADP [cytosol] + Phosphate [cytosol] + H+ [cytosol] | several | 3.6.3.33 | WP_089982623.1 or WP_089982622.1 or (WP_089982549.1 and WP_089982547.1) | -
Na+/glutamate symport | L-Glutamate [extracellular space] + Na+ [extracellular space] <=> Na+ [cytosol] + L-Glutamate [cytosol] | several | - | WP_089982450.1 | -
nonpolar-amino-acid-transporting ATPase | L-Leucine [extracellular space] + H2O [cytosol] + ATP [cytosol] => L-Leucine [cytosol] + ADP [cytosol] + Phosphate [cytosol] + H+ [cytosol] | several | 3.6.3.22 | WP_089982876.1 or WP_089982873.1 or WP_089982884.1 or WP_089982874.1 or WP_089982875.1 | -
chromate transport out via proton antiport | chromate [cytosol] + H+ [extracellular space] <=> chromate [extracellular space] + H+ [cytosol] | several | 2.A.51.-.- | WP_089983733.1 or WP_089983732.1 | -
oligopeptide-transporting ATPase | Cys-Gly [extracellular space] + H2O [cytosol] + ATP [cytosol] => Cys-Gly [cytosol] + ADP [cytosol] + Phosphate [cytosol] + H+ [cytosol] | several | 3.6.3.23, 3.A.1.5.- | WP_089982522.1 or WP_089985145.1 or WP_089982520.1 or WP_089982997.1 | -
Ammonia transport via diffusion | NH3 [extracellular space] <=> NH3 [cytosol] | several | - | WP_089983109.1 | -
arginine/ornithine antiporter (periplasm) | L-Arginine [extracellular space] + Ornithine [cytosol] <=> Ornithine [extracellular space] + L-Arginine [cytosol] | several | - | WP_242862904.1 or WP_089983952.1 | -
nickel transport via ABC system | Ni2+ [extracellular space] + H2O [cytosol] + ATP [cytosol] => Ni2+ [cytosol] + ADP [cytosol] + Phosphate [cytosol] + H+ [cytosol] | several | 3.6.3.24, 7.2.2.i | WP_089985142.1 | -
potassium irreversible transport via proton symporter | K+ [extracellular space] + H+ [extracellular space] <=> K+ [cytosol] + H+ [cytosol] | several | 2.A.37.-.- | WP_089984949.1 or WP_089984947.1 | -
oligopeptide-transporting ATPase | Gly-Met [extracellular space] + H2O [cytosol] + ATP [cytosol] => Gly-Met [cytosol] + ADP [cytosol] + Phosphate [cytosol] + H+ [cytosol] | several | 3.6.3.23, 3.A.1.5.- | WP_089982997.1 | -
phosphate-transporting ATPase | Phosphate [extracellular space] + H2O [cytosol] + ATP [cytosol] => ADP [cytosol] + 2 Phosphate [cytosol] + H+ [cytosol] | several | 3.6.3.27, 3.A.1.7.-, 7.3.2.1 | WP_089982291.1 or WP_089984608.1 or WP_089983365.1 or WP_089982268.1 or WP_089982293.1 or WP_089982294.1 or WP_089982296.1 | -
nonpolar-amino-acid-transporting ATPase | L-Methionine [extracellular space] + H2O [cytosol] + ATP [cytosol] => L-Methionine [cytosol] + ADP [cytosol] + Phosphate [cytosol] + H+ [cytosol] | several | 3.6.3.22 | WP_089983022.1 or (WP_089983023.1 and WP_089983024.1) | -
zinc transport via ABC system | Zn2+ [extracellular space] + H2O [cytosol] + ATP [cytosol] => Zn2+ [cytosol] + ADP [cytosol] + Phosphate [cytosol] + H+ [cytosol] | several | 3.A.1.15.-, 7.2.2.s | WP_089983269.1 or WP_242862819.1 or WP_089983270.1 | -
oligopeptide-transporting ATPase | ala-L-asp-L [extracellular space] + H2O [cytosol] + ATP [cytosol] => ala-L-asp-L [cytosol] + ADP [cytosol] + Phosphate [cytosol] + H+ [cytosol] | several | 3.6.3.23, 3.A.1.5.- | WP_089982997.1 | -
2-dehydro-3-deoxy-D-gluconate transport via proton symport, reversible | 2-keto-3-deoxygluconate [extracellular space] + H+ [extracellular space] <=> 2-keto-3-deoxygluconate [cytosol] + H+ [cytosol] | several | - | WP_089982680.1 | -
Gly-Phe ABC transporters | Gly-Phe [extracellular space] + H2O [cytosol] + ATP [cytosol] => ADP [cytosol] + Phosphate [cytosol] + H+ [cytosol] + Gly-Phe [cytosol] | several | 3.A.1.5.- | WP_089982997.1 | -
spermidine transport via ABC system | Spermidine [extracellular space] + H2O [cytosol] + ATP [cytosol] => Spermidine [cytosol] + ADP [cytosol] + Phosphate [cytosol] + H+ [cytosol] | several | 3.6.3.31 | WP_089985405.1 or WP_089985410.1 or WP_089985405.1 or WP_089985407.1 | -
D-xylose transport in via proton symport | Xylose [extracellular space] + H+ [extracellular space] <=> Xylose [cytosol] + H+ [cytosol] | several | - | WP_089983554.1 | -
D-methionine transport via ABC system | D-Methionine [extracellular space] + H2O [cytosol] + ATP [cytosol] => D-Methionine [cytosol] + ADP [cytosol] + Phosphate [cytosol] + H+ [cytosol] | several | 7.4.2.j | WP_089983023.1 and WP_089983024.1 | -
Gly-Cys ABC transporters | Gly-Cys [extracellular space] + H2O [cytosol] + ATP [cytosol] => ADP [cytosol] + Phosphate [cytosol] + H+ [cytosol] + Gly-Cys [cytosol] | several | 3.A.1.5.- | WP_089982997.1 or WP_089985701.1 or WP_089985148.1 or WP_089984158.1 or WP_089985151.1 or WP_242862863.1 or WP_089985638.1 or WP_089982526.1 | -
putrescine transport via ABC system | Putrescine [extracellular space] + H2O [cytosol] + ATP [cytosol] => Putrescine [cytosol] + ADP [cytosol] + Phosphate [cytosol] + H+ [cytosol] | several | 3.6.3.31 | WP_089985405.1 or WP_089985410.1 or WP_089985405.1 or WP_089985407.1 | -
Xanthine ion-coupled transport | XAN [extracellular space] + H+ [extracellular space] <=> H+ [cytosol] + XAN [cytosol] | several | 2.A.40.-.- | WP_089984830.1 | -
oligopeptide-transporting ATPase | Gly-Gln [extracellular space] + H2O [cytosol] + ATP [cytosol] => ADP [cytosol] + Phosphate [cytosol] + H+ [cytosol] + Gly-Gln [cytosol] | several | 3.6.3.23, 3.A.1.5.- | WP_089982997.1 | -
allantoin transport in via proton symport | Allantoin [extracellular space] + H+ [extracellular space] <=> Allantoin [cytosol] + H+ [cytosol] | several | - | WP_242862887.1 | -
riboflavin transport in via proton symport | Riboflavin [extracellular space] + H+ [extracellular space] <=> H+ [cytosol] + Riboflavin [cytosol] | several | - | WP_089984589.1 | -
L-arabinose transport via ABC system | L-Arabinose [extracellular space] + H2O [cytosol] + ATP [cytosol] => ADP [cytosol] + Phosphate [cytosol] + H+ [cytosol] + L-Arabinose [cytosol] | several | - | WP_089982710.1 | -
ATP phosphohydrolase (disaccharide-importing) | Amylotriose [extracellular space] + H2O [cytosol] + ATP [cytosol] => Amylotriose [cytosol] + ADP [cytosol] + Phosphate [cytosol] + H+ [cytosol] | several | 3.6.3.18 | WP_089982710.1 and WP_089983057.1 | -
ATP phosphohydrolase (vitamin B12-importing) | Vitamin B12r [extracellular space] + H2O [cytosol] + ATP [cytosol] => ADP [cytosol] + Phosphate [cytosol] + H+ [cytosol] + Vitamin B12r [cytosol] | several | 3.6.3.33 | WP_089982549.1 and WP_089982547.1 | -
cytosine transport in via proton symport | Cytosine [extracellular space] + H+ [extracellular space] <=> Cytosine [cytosol] + H+ [cytosol] | several | - | WP_242862887.1 | -
glycine transport in via sodium symport (periplasm) | Glycine [extracellular space] + Na+ [extracellular space] <=> Glycine [cytosol] + Na+ [cytosol] | several | - | WP_089985630.1 | -
Thiamine transporter | Thiamin [extracellular space] + H+ [extracellular space] <=> Thiamin [cytosol] + H+ [cytosol] | several | - | WP_242862887.1 | -
iron (II) transport via diffusion (extracellular to periplasm) | Fe2+ [cytosol] <=> Fe2+ [extracellular space] | several | - | WP_089984867.1 or WP_089983480.1 or WP_089983277.1 | -
monosaccharide-transporting ATPase | Thyminose [extracellular space] + H2O [cytosol] + ATP [cytosol] => Thyminose [cytosol] + ADP [cytosol] + Phosphate [cytosol] + H+ [cytosol] | several | 3.6.3.17 | WP_089982247.1 and (WP_089983309.1 or WP_089983917.1 or WP_089983719.1 or WP_089983960.1 or WP_089982986.1 or WP_089983299.1) | -
Maltose-ABC transport | H2O [cytosol] + ATP [cytosol] + Maltose [extracellular space] => ADP [cytosol] + Phosphate [cytosol] + H+ [cytosol] + Maltose [cytosol] | several | 3.6.3.18, 3.6.3.19, 3.A.1.1.- | WP_089983057.1 or WP_089983742.1 or WP_089982710.1 or WP_089983054.1 or WP_089983974.1 or WP_089983107.1 or WP_089983285.1 or WP_089983346.1 or WP_089982710.1 or WP_089983058.1 or WP_089982671.1 or WP_089983284.1 or WP_089983029.1 or WP_089983345.1 or WP_176699168.1 | -
ecotine transport in via ABC system | Ectoine [extracellular space] + H2O [cytosol] + ATP [cytosol] => Ectoine [cytosol] + ADP [cytosol] + Phosphate [cytosol] + H+ [cytosol] | several | - | WP_089983739.1 or WP_089983728.1 or WP_176699154.1 or WP_089983727.1 | -
Glycine betaine transport via ABC system | BET [extracellular space] + H2O [cytosol] + ATP [cytosol] => BET [cytosol] + ADP [cytosol] + Phosphate [cytosol] + H+ [cytosol] | several | 3.A.1.12.- | WP_207644090.1 or WP_089983416.1 | -
Glycine betaine transport via proton symport, reversible | H+ [extracellular space] + BET [extracellular space] <=> H+ [cytosol] + BET [cytosol] | several | 2.A.1.6.- | WP_089983661.1 | -
Inorganic phosphate transporter | Phosphate [cytosol] + H+ [cytosol] => Phosphate [extracellular space] + H+ [extracellular space] | several | 2.A.20.-.- | WP_242862905.1 or WP_089983353.1 | -
Gly-Try ABC transporters | Gly-Tyr [extracellular space] + H2O [cytosol] + ATP [cytosol] => ADP [cytosol] + Phosphate [cytosol] + H+ [cytosol] + Gly-Tyr [cytosol] | several | 3.A.1.5.- | WP_089982997.1 | -
Proton sodium antiport | H+ [cytosol] + Na+ [extracellular space] <=> H+ [extracellular space] + Na+ [cytosol] | several | - | WP_089983400.1 or (WP_089983071.1 and WP_089983400.1) | -
nonpolar-amino-acid-transporting ATPase | L-Proline [extracellular space] + H2O [cytosol] + ATP [cytosol] => ADP [cytosol] + Phosphate [cytosol] + H+ [cytosol] + L-Proline [cytosol] | several | 3.6.3.22 | WP_207644090.1 or WP_089983416.1 | -
L-methionine S-oxide transport via ABC system | L-Methionine S-oxide [extracellular space] + H2O [cytosol] + ATP [cytosol] => ADP [cytosol] + Phosphate [cytosol] + H+ [cytosol] + L-Methionine S-oxide [cytosol] | several | - | WP_089983023.1 and WP_089983024.1 | -
Mercury (Hg+2) ABC transporter (periplasm) | Hg2+ [cytosol] + H2O [cytosol] + ATP [cytosol] => Hg2+ [extracellular space] + ADP [cytosol] + Phosphate [cytosol] + H+ [cytosol] | several | - | WP_176699086.1 or WP_089982301.1 or WP_089984627.1 | -
oligopeptide-transporting ATPase | Ala-Leu [extracellular space] + H2O [cytosol] + ATP [cytosol] => ADP [cytosol] + Phosphate [cytosol] + H+ [cytosol] + Ala-Leu [cytosol] | several | 3.6.3.23, 3.A.1.5.- | WP_089982997.1 | -
oligopeptide-transporting ATPase | gly-asp-L [extracellular space] + H2O [cytosol] + ATP [cytosol] => ADP [cytosol] + Phosphate [cytosol] + H+ [cytosol] + gly-asp-L [cytosol] | several | 3.6.3.23 | WP_089982997.1 | -
Dipeptide transport via ABC system (gly-pro-L) | gly-pro-L [extracellular space] + H2O [cytosol] + ATP [cytosol] => ADP [cytosol] + Phosphate [cytosol] + H+ [cytosol] + gly-pro-L [cytosol] | several | 3.A.1.5.- | WP_089982997.1 | -
maltohexaose transport via ABC system (periplasm) | Maltohexaose [extracellular space] + H2O [cytosol] + ATP [cytosol] => ADP [cytosol] + Phosphate [cytosol] + H+ [cytosol] + Maltohexaose [cytosol] | several | - | WP_089983057.1 or WP_089982710.1 | -
Gly-Leu ABC transporters | Gly-Leu [extracellular space] + H2O [cytosol] + ATP [cytosol] => ADP [cytosol] + Phosphate [cytosol] + H+ [cytosol] + Gly-Leu [cytosol] | several | 3.A.1.5.- | WP_089982997.1 | -
nonpolar-amino-acid-transporting ATPase | L-Isoleucine [extracellular space] + H2O [cytosol] + ATP [cytosol] => ADP [cytosol] + Phosphate [cytosol] + H+ [cytosol] + L-Isoleucine [cytosol] | several | 3.6.3.22 | WP_089982876.1 or WP_089982873.1 or WP_089982884.1 or WP_089982874.1 or WP_089982875.1 | -
Biotin ABC transporter | BIOT [extracellular space] + H2O [cytosol] + ATP [cytosol] => ADP [cytosol] + Phosphate [cytosol] + H+ [cytosol] + BIOT [cytosol] | several | - | WP_089984548.1 | -
Vitamin ABC transport | Vitamin B12 [extracellular space] + H2O [cytosol] + ATP [cytosol] => Vitamin B12 [cytosol] + ADP [cytosol] + Phosphate [cytosol] + H+ [cytosol] | several | - | WP_089982623.1 or (WP_089982549.1 and WP_089982547.1) or WP_089982622.1 | -
Dipeptide transport via ABC system (gly-glu) | gly-glu-L [extracellular space] + H2O [cytosol] + ATP [cytosol] => ADP [cytosol] + Phosphate [cytosol] + H+ [cytosol] + gly-glu-L [cytosol] | several | - | WP_089982997.1 | -
oligopeptide-transporting ATPase | Ala-Gln [extracellular space] + H2O [cytosol] + ATP [cytosol] => ADP [cytosol] + Phosphate [cytosol] + H+ [cytosol] + Ala-Gln [cytosol] | several | 3.6.3.23, 3.A.1.5.- | WP_089982997.1 | -
Uracil permease | Uracil [extracellular space] + H+ [extracellular space] <=> H+ [cytosol] + Uracil [cytosol] | several | 2.A.40.-.- | WP_089984981.1 or WP_089984981.1 or WP_242862887.1 | -
Dipeptide transport via ABC system (met-ala) | met-L-ala-L [extracellular space] + H2O [cytosol] + ATP [cytosol] => ADP [cytosol] + Phosphate [cytosol] + H+ [cytosol] + met-L-ala-L [cytosol] | several | 3.A.1.5.- | WP_089982997.1 | -
nonpolar-amino-acid-transporting ATPase | L-Valine [extracellular space] + H2O [cytosol] + ATP [cytosol] => ADP [cytosol] + Phosphate [cytosol] + H+ [cytosol] + L-Valine [cytosol] | several | 3.6.3.22 | WP_089982876.1 or WP_089982873.1 or WP_089982884.1 or WP_089982874.1 or WP_089982875.1 | -
Dipeptide transport via ABC system (gly-asn) | gly-asn-L [extracellular space] + H2O [cytosol] + ATP [cytosol] => gly-asn-L [cytosol] + ADP [cytosol] + Phosphate [cytosol] + H+ [cytosol] | several | 3.A.1.5.- | WP_089982997.1 | -
oligopeptide-transporting ATPase | Ala-His [extracellular space] + H2O [cytosol] + ATP [cytosol] => ADP [cytosol] + Phosphate [cytosol] + H+ [cytosol] + Ala-His [cytosol] | several | 3.6.3.23, 3.A.1.5.- | WP_089982997.1 | -
thiamine transport via ABC system | H2O [cytosol] + ATP [cytosol] + Thiamin [extracellular space] => ADP [cytosol] + Phosphate [cytosol] + H+ [cytosol] + Thiamin [cytosol] | several | 7.6.2.p | WP_089983357.1 or WP_089983355.1 or WP_089983356.1 | -
D-Glucose-ABC transport | H2O [cytosol] + ATP [cytosol] + D-Glucose [extracellular space] => ADP [cytosol] + Phosphate [cytosol] + D-Glucose [cytosol] + H+ [cytosol] | several | 7.5.2.- | WP_089982710.1 | -
Reduced glutathione via ABC system (periplasm) | GSH [extracellular space] + H2O [cytosol] + ATP [cytosol] => ADP [cytosol] + Phosphate [cytosol] + GSH [cytosol] + H+ [cytosol] | several | 7.4.2.i | WP_089985139.1 | -
Adenosylcobalamin transport via ABC system (periplasm) | Calomide [extracellular space] + H2O [cytosol] + ATP [cytosol] => ADP [cytosol] + Phosphate [cytosol] + H+ [cytosol] + Calomide [cytosol] | several | 3.6.3.33 | WP_089982549.1 or WP_089982547.1 or WP_089982622.1 or WP_089982623.1 | -
D-alanyl-D-alanine (DalaDala) transport via ABC system (periplasm) | Ala-Ala [extracellular space] + H2O [cytosol] + ATP [cytosol] => ADP [cytosol] + Phosphate [cytosol] + H+ [cytosol] + Ala-Ala [cytosol] | several | 3.6.3.23 | WP_089982522.1 or WP_089985145.1 or WP_089982520.1 | -
Chloride/proton antiport | 2 Cl- [extracellular space] + H+ [cytosol] <=> 2 Cl- [cytosol] + H+ [extracellular space] | several | - | WP_089983376.1 | -
H2Ot5 | H2O [cytosol] => H2O [extracellular space] | several | - | - | -
ATP phosphohydrolase (ferric-ion-transporting) | fe3 [extracellular space] + H2O [cytosol] + ATP [cytosol] => fe3 [cytosol] + ADP [cytosol] + Phosphate [cytosol] + H+ [cytosol] | several | 3.6.3.30, 7.2.2.e | - | -
O2 transport via diffusion | O2 [extracellular space] <=> O2 [cytosol] | several | - | - | -
CO2 transporter via diffusion | CO2 [extracellular space] <=> CO2 [cytosol] | several | - | - | -
calcium transport in/out via proton antiporter | Ca2+ [extracellular space] + H+ [cytosol] => Ca2+ [cytosol] + H+ [extracellular space] | several | 2.A.19.-.- | - | -
NMN permease (periplasm) | Nicotinamide ribonucleotide [extracellular space] => Nicotinamide ribonucleotide [cytosol] | several | - | - | -
Transport of 7,8-diaminononanoate, extracellular | 7-8-Diaminononanoate [cytosol] + H+ [cytosol] => H+ [extracellular space] + 7-8-Diaminononanoate [extracellular space] | several | - | - | -
Dephospho-CoA transporter | 2 H+ [extracellular space] + Dephospho-CoA [extracellular space] => 2 H+ [cytosol] + Dephospho-CoA [cytosol] | several | - | - | -
NADH dehydrogenase (demethylmenaquinone-8 & 2.8 protons) | NAD [cytosol] + 2.8 H+ [extracellular space] + 2-Demethylmenaquinol 8 [cytosol] => NADH [cytosol] + 3.8 H+ [cytosol] + 2-Demethylmenaquinone 8 [cytosol] | several | 1.6.5.3 | - | -
Heme transport via ABC system | H2O [cytosol] + ATP [cytosol] + Heme [extracellular space] => ADP [cytosol] + Phosphate [cytosol] + Heme [cytosol] + H+ [cytosol] | several | - | - | -
L-tryptophan transport in via proton symport | L-Tryptophan [extracellular space] + H+ [extracellular space] => L-Tryptophan [cytosol] + H+ [cytosol] | several | 2.A.3.1.- | - | -
NADP transporter | NADP [extracellular space] => NADP [cytosol] | several | - | - | -
manganese transport in via proton symport | Mn2+ [extracellular space] + H+ [extracellular space] => Mn2+ [cytosol] + H+ [cytosol] | several | 2.A.55.-.- | - | -
Transport of 8-amino-7-oxononanoate, extracellular | H+ [extracellular space] + 8-Amino-7-oxononanoate [extracellular space] => H+ [cytosol] + 8-Amino-7-oxononanoate [cytosol] | several | - | - | -
folate transport via proton simport | H+ [extracellular space] + Folate [extracellular space] => H+ [cytosol] + Folate [cytosol] | several | - | - | -
1,2 diacylglycerol transport via flipping (periplasm to cytoplasm, n-C18:0) | 1,2-Diacyl-sn-glycerol dioctadecanoyl [extracellular space] => 1,2-Diacyl-sn-glycerol dioctadecanoyl [cytosol] | several | - | - | -
TRANS-RXNBWI-115525 | H+ [cytosol] + fe3 [extracellular space] => H+ [extracellular space] + fe3 [cytosol] | several | - | - | -
Copper transport via ABC system | Cu2+ [extracellular space] + H2O [cytosol] + ATP [cytosol] => Cu2+ [cytosol] + ADP [cytosol] + Phosphate [cytosol] + H+ [cytosol] | several | - | WP_176699086.1 or WP_089982301.1 or WP_089984627.1 or WP_089981992.1 | -
Copper-transporting ATPase | H2O [cytosol] + ATP [cytosol] + Cu2+ [cytosol] => ADP [cytosol] + Phosphate [cytosol] + Cu2+ [extracellular space] + H+ [cytosol] | several | 3.6.3.-, 3.6.3.4, 3.A.3.-.- | WP_176699086.1 or WP_089982301.1 or WP_089984627.1 or WP_089981992.1 | -
formate transport in via proton symport | Formate [extracellular space] + H+ [extracellular space] <=> Formate [cytosol] + H+ [cytosol] | several | - | WP_089985646.1 | -
TRANS-RXN-213.ce | Oxalate [extracellular space] + Formate [cytosol] <=> Formate [extracellular space] + Oxalate [cytosol] | several | - | WP_089982368.1 | -
Cobalt-ABC transport | Co2+ [extracellular space] + H2O [cytosol] + ATP [cytosol] => Co2+ [cytosol] + ADP [cytosol] + Phosphate [cytosol] + H+ [cytosol] | several | - | WP_089983305.1 | -
cobalt (Co+2) transport via diffusion (extracellular to periplasm) | Co2+ [cytosol] <=> Co2+ [extracellular space] | several | - | WP_176699169.1 | -
monosaccharide-transporting ATPase | D-Ribose [extracellular space] + H2O [cytosol] + ATP [cytosol] => ADP [cytosol] + Phosphate [cytosol] + H+ [cytosol] + D-Ribose [cytosol] | several | 3.6.3.17 | WP_089983905.1 or (WP_089982247.1 and (WP_089983309.1 or WP_089983917.1 or WP_089983719.1 or WP_089983960.1 or WP_089982986.1 or WP_089983299.1)) or WP_089983904.1 or WP_089983937.1 or WP_176699164.1 | -
D-ribose transport out via ABC system | H2O [cytosol] + ATP [cytosol] + D-Ribose [cytosol] => ADP [cytosol] + Phosphate [cytosol] + H+ [cytosol] + D-Ribose [extracellular space] | several | 3.A.1.2.- | WP_089982247.1 and (WP_089983309.1 or WP_089983917.1 or WP_089983719.1 or WP_089983960.1 or WP_089982986.1 or WP_089983299.1) | -
magnesium transport in/out via permease (no H+) | Mg [cytosol] <=> Mg [extracellular space] | several | 1.A.35.-.- | WP_176699169.1 | -
Mg2+-importing ATPase | H2O [cytosol] + ATP [cytosol] + Mg [extracellular space] => ADP [cytosol] + Phosphate [cytosol] + H+ [cytosol] + Mg [cytosol] | several | 3.6.3.2, 7.2.2.m | - | -
magnesium (Mg+2) transport in/out via proton antiport (periplasm) | 2 H+ [cytosol] + Mg [extracellular space] => 2 H+ [extracellular space] + Mg [cytosol] | several | - | - | -
cytochrome-aa oxidase (2 protons translocated) | cytochrome-aa-red [cytosol] + 0.5 O2 [cytosol] + 4 H+ [cytosol] => cytochrome-aa-ox [cytosol] + H2O [cytosol] + 2 H+ [extracellular space] | several | - | - | -
cytochrome-aa reductase (menaquinol: 2 protons) | Menaquinol 8 [cytosol] + cytochrome-aa-ox [cytosol] => 2 H+ [extracellular space] + Menaquinone 8 [cytosol] + cytochrome-aa-red [cytosol] | several | - | - | -

Genes: WP_089983814.1, WP_089983813.1, WP_242862844.1, WP_089983815.1, WP_089983023.1, WP_089983024.1, WP_176699086.1, WP_089982301.1, WP_089984627.1, WP_089983661.1, WP_089982997.1, WP_242862905.1, WP_089983353.1, WP_089985109.1, WP_089983950.1, WP_089982623.1, WP_089982622.1, WP_089982549.1, WP_089982547.1, WP_089982450.1, WP_089981992.1, WP_089982876.1, WP_089982873.1, WP_089982884.1, WP_089982874.1, WP_089982875.1, WP_089983733.1, WP_089983732.1, WP_089982522.1, WP_089985145.1, WP_089982520.1, WP_089983109.1, WP_242862904.1, WP_089983952.1, WP_089985142.1, WP_089984949.1, WP_089984947.1, WP_089982291.1, WP_089984608.1, WP_089983365.1, WP_089982268.1, WP_089982293.1, WP_089982294.1, WP_089982296.1, WP_089983022.1, WP_089983269.1, WP_242862819.1, WP_089983270.1, WP_089983947.1, WP_089982680.1, WP_089985405.1, WP_089985410.1, WP_089985407.1, WP_089983554.1, WP_089985701.1, WP_089985148.1, WP_089984158.1, WP_089985151.1, WP_242862863.1, WP_089985638.1, WP_089982526.1, WP_089984830.1, WP_242862887.1, WP_089984589.1, WP_089982710.1, WP_089983057.1, WP_089985630.1, WP_089984867.1, WP_089983480.1, WP_089983277.1, WP_089982247.1, WP_089983309.1, WP_089983917.1, WP_089983719.1, WP_089983960.1, WP_089982986.1, WP_089983299.1, WP_089983742.1, WP_089983054.1, WP_089983974.1, WP_089983107.1, WP_089983285.1, WP_089983346.1, WP_089983058.1, WP_089982671.1, WP_089983284.1, WP_089983029.1, WP_089983345.1, WP_176699168.1, WP_089983739.1, WP_089983728.1, WP_176699154.1, WP_089983727.1, WP_207644090.1, WP_089983416.1, WP_089985646.1, WP_089983400.1, WP_089983071.1, WP_089983305.1, WP_176699169.1, WP_089982961.1, WP_089983242.1, WP_089983905.1, WP_089983904.1, WP_089983937.1, WP_176699164.1, WP_089984548.1, WP_089984981.1, WP_089983357.1, WP_089983355.1, WP_089983356.1, WP_089985139.1, WP_089983376.1, WP_089982368.1